Organism: Bos taurus
Category: Metabolic

## Reactions and transport
1. NADH + Dihydroxyacetone phosphate + Hydrogen Ion => NAD + Glycerol 3-phosphate; catalyst: Glycerol-3-phosphate dehydrogenase [NAD(+)], cytoplasmic (GPD1)
2. Isoheneicosanoyl-CoA + Glycerol 3-phosphate => Coenzyme A + LPA(i-21:0/0:0); catalyst: Dihydroxyacetone phosphate acyltransferase (GNPAT)
3. Transport: LPA(i-21:0/0:0) [Mitochondrial Outer Membrane] => LPA(i-21:0/0:0) [Endoplasmic Reticulum Membrane]
4. Anteisoheptadecanoyl-CoA + LPA(i-21:0/0:0) => Coenzyme A + PA(i-21:0/a-17:0); catalyst: 1-acyl-sn-glycerol-3-phosphate acyltransferase alpha (AGPAT1)
5. Water + PA(i-21:0/a-17:0) => DG(i-21:0/a-17:0/0:0) + Phosphate; catalyst: Lipin 1 (LPIN1)
6. DG(i-21:0/a-17:0/0:0) + Isodocosanoyl-CoA => Coenzyme A + TG(i-21:0/a-17:0/i-22:0); catalyst: Diacylglycerol O-acyltransferase 1 (DGAT1)

## Linked pathways
Glycolysis via Dihydroxyacetone phosphate

## Proteins
Glycerol-3-phosphate dehydrogenase [NAD(+)], cytoplasmic (GPD1, Q5EA88); Dihydroxyacetone phosphate acyltransferase (GNPAT, A4IF87); Lipin 1 (LPIN1, E1BPE8); Diacylglycerol O-acyltransferase 1 (DGAT1, Q8MK44); 1-acyl-sn-glycerol-3-phosphate acyltransferase alpha (AGPAT1, Q95JH2)

## Metabolites
Anteisoheptadecanoyl-CoA; Coenzyme A; DG(i-21:0/a-17:0/0:0); Dihydroxyacetone phosphate; Glycerol 3-phosphate; Hydrogen Ion; Isodocosanoyl-CoA; Isoheneicosanoyl-CoA; LPA(i-21:0/0:0); NAD; NADH; PA(i-21:0/a-17:0); Phosphate; TG(i-21:0/a-17:0/i-22:0); Water

## Summary
A triglyceride (TG, triacylglycerol, TAG, or triacylglyceride) is an ester derived from glycerol and three fatty acids. Triglycerides are the main constituents of body fat in humans and other animals, as well as vegetable fat. They are also present in the blood to enable the bidirectional transference of adipose fat and blood glucose from the liver, and are a major component of human skin oils (Wikipedia). De novo biosynthesis of triglycerides is also known as the phosphatidic acid pathway, and it is mainly associated with the liver and adipose tissue. All membrane-localized enzymes are coloured dark green in the image. First, dihydroxyacetone phosphate (or glycerone phosphate) from glycolysis is used by the cytosolic enzyme glycerol-3-phosphate dehydrogenase [NAD(+)] to synthesize sn-glycerol 3-phosphate. Second, the mitochondrial outer membrane enzyme glycerol-3-phosphate acyltransferase esterifies an acyl-group to the sn-1 position of sn-glycerol 3-phosphate to form 1-acyl-sn-glycerol 3-phosphate (lysophosphatidic acid or LPA). The next three steps are localized to the endoplasmic reticulum membrane. The enzyme 1-acyl-sn-glycerol-3-phosphate acyltransferase converts LPA into phosphatidic acid (1,2-diacyl-sn-glycerol 3-phosphate) by esterifying an acyl-group to the sn-2 position of the glycerol backbone. Next, magnesium-dependent phosphatidate phosphatase catalyzes the conversion of phosphatidic acid into diacylglycerol. Last, the enzyme diacylglycerol O-acyltransferase synthesizes triacylglycerol from diacylglycerol and a fatty acyl-CoA.

Pathway: De Novo Triacylglycerol Biosynthesis TG(i-21:0/a-17:0/i-22:0) (SMP0111419, PW112462)